Generic genome-scale metabolic model of Homo sapiens (jyryu3161/troppo): Tryptophan metabolism
Organism: Homo sapiens
6 reactions and 9 genes.

reaction | equation | compartment | EC | gene rule | PMID
HMR_3164 | crotonyl-CoA + H2O -> (S)-3-hydroxybutyryl-CoA | mitochondria | 4.2.1.17 | HADHA and EHHADH and ECHS1 | 1735445, 8012501, 8188243, 13295248
HMR_3166 | (S)-3-hydroxybutyryl-CoA + NAD+ -> acetoacetyl-CoA + H+ + NADH | mitochondria | 1.1.1.35, 1.1.1.211 | HSD17B10 and HADHA and HADH | 10231530, 10329704, 1651711, 1735445, 6773478, 7150615, 8188243, 8687463, 9553139, 8687463, 10231530
HMR_3885 | acetoacetyl-CoA + CoA <-> 2 acetyl-CoA | mitochondria | 2.3.1.9 | ACAT1 | 10064897, 10806397, 1121274, 11330060, 15733928, 1679347, 16927236, 17236799, 1735445, 1979337, 3194209, 6131897, 6378901, 7911016, 8241273, 3709573
HMR_8563 | H2O + indole-3-acetaldehyde + NAD+ -> 2 H+ + indoleacetate + NADH | mitochondria | 1.2.1.4, 1.2.1.5 | ALDH2 or ALDH1B1 or ALDH7A1 | -
RE2426 | H2O + melatonin <-> 6-hydroxymelatonin + 2 H+ | cytosol | 3.4.21.59 | - | 12044950
RE2601C | H2O + melatonin <-> H+ + melatonin radical | cytosol | 3.4.15.1 | - | 12044950